Chloroalkane and chloroalkene degradation in Catonella morbi ATCC 51271
Subsystem of 592026.3 (emmamglass/ProbioticsAndWomensHealth), a genome-scale metabolic model of Catonella morbi ATCC 51271. It holds 5 reactions and 6 genes.
The model file names no subsystems; reactions are grouped by the subsystem or pathway that their identifiers have in BiGG, VMH, KEGG or MetaCyc, so a group may be only a fragment of its pathway.
Identifiers like dia:Dtpsy_1592 are KEGG genes, often of other species, which seem to stand in for this genome's matching genes.

- cis-1,3-Dichloropropene + H2O <-> cis-3-Chloro-2-propene-1-ol + H+ + Cl- in the cytosol. cis-1,3-Dichloropropene chlorohydrolase (EC 3.8.1.5), encoded by dia:Dtpsy_1592 or capr:EQM14_03060.
- Dutch liquid + H2O <-> 2-Chloroethanol + H+ + Cl- in the cytosol. 1,2-Dichloroethane halidohydrolase (EC 3.8.1.5), encoded by dia:Dtpsy_1592 or capr:EQM14_03060.
- trans-1,3-Dichloropropene + H2O <-> trans-3-Chloro-2-propene-1-ol + H+ + Cl- in the cytosol. trans-1,3-Dichloropropene chlorohydrolase (EC 3.8.1.5), encoded by dia:Dtpsy_1592 or capr:EQM14_03060.
- NAD + cis-3-Chloro-2-propene-1-ol <-> cis-3-Chloroallyl aldehyde + NADH + H+ in the cytosol. cis-3-Chloro-2-propene-1-ol:NAD+ oxidoreductase (EC 1.1.1.1), encoded by adc:FOC79_09025 or std:SPPN_10495 or adc:FOC79_06295.
- Ethyne + H2O + ATP + H+ + Reducedferredoxin <-> Ethylene + ADP + Phosphate + Oxidizedferredoxin in the cytosol. Reduced Ferredoxin:Acetylene Oxidoreductase (Atp-Hydrolysing) (EC 1.18.6.1), encoded by ctyk:CTK_C16040.